Cardiolipin Biosynthesis CL(i-15:0/16:0/18:0/a-25:0) (SMP0315884, PW321549)

Organism: Mus musculus
Category: Metabolite Pathway / Metabolic
Propagated by homology from PW237687

Reactions among these elements
1. Dihydroxyacetone phosphate + NADH => Glycerol 3-phosphate + NAD; catalysed by Glycerol-3-phosphate dehydrogenase [NAD(+)], cytoplasmic (Gpd1)
2. Isopentadecanoyl-CoA + Glycerol 3-phosphate => Coenzyme A + LysoPA(i-15:0/0:0); catalysed by Glycerol-3-phosphate acyltransferase

Proteins
Glycerol-3-phosphate dehydrogenase [NAD(+)], cytoplasmic (Gpd1, P13707); Glycerol-3-phosphate dehydrogenase [NAD(+)], cytoplasmic (Gpd1, Q5DTS5); 1-Acyl-sn-glycerol-3-phosphate acyltransferase epsilon (Agpat5, Q9D1E8); 1-acyl-sn-glycerol-3-phosphate acyltransferase epsilon (Agpat5, Q8CGN6); Phosphatidate cytidylyltransferase 2 (Cds2, Q99L43); Phosphatidate cytidylyltransferase 2 (Cds2, Q6NSU1); CDP-diacylglycerol--glycerol-3-phosphate 3-phosphatidyltransferase, mitochondrial (Pgs1, Q8BHF7); CDP-diacylglycerol--glycerol-3-phosphate 3-phosphatidyltransferase, mitochondrial (Pgs1, Q8R4R7); Phosphatidylglycerophosphatase and protein-tyrosine phosphatase 1 (Ptpmt1, Q66GT5); Phosphatidylglycerophosphatase and protein-tyrosine phosphatase 1 (Ptpmt1, Q9D622); Glycerol-3-phosphate acyltransferase; Cardiolipin synthase

Genes in the diagram
Gpam, Crls1

Metabolites
Coenzyme A; Cytidine monophosphate; Cytidine triphosphate; Dihydroxyacetone phosphate; Glycerol 3-phosphate; Hydrogen Ion; Isopentadecanoyl-CoA; LysoPA(i-15:0/0:0); NAD; NADH; PA(i-15:0/16:0); PG(16:0/16:0); Phosphate; Pyrophosphate; Water

Summary
Cardiolipin (CL) is an important component of the inner mitochondrial membrane where it constitutes about 20% of the total lipid composition. It is essential for the optimal function of numerous enzymes that are involved in mitochondrial energy metabolism (Wikipedia). Cardiolipin biosynthesis occurs mainly in the mitochondria, but there also exists an alternative synthesis route for CDP-diacylglycerol that takes place in the endoplasmic reticulum. This second route may supplement this pathway. All membrane-localized enzymes are coloured dark green in the image. First, dihydroxyacetone phosphate (or glycerone phosphate) from glycolysis is used by the cytosolic enzyme glycerol-3-phosphate dehydrogenase [NAD(+)] to synthesize sn-glycerol 3-phosphate. Second, the mitochondrial outer membrane enzyme glycerol-3-phosphate acyltransferase esterifies an acyl-group to the sn-1 position of sn-glycerol 3-phosphate to form 1-acyl-sn-glycerol 3-phosphate (lysophosphatidic acid or LPA). Third, the enzyme 1-acyl-sn-glycerol-3-phosphate acyltransferase converts LPA into phosphatidic acid (PA or 1,2-diacyl-sn-glycerol 3-phosphate) by esterifying an acyl-group to the sn-2 position of the glycerol backbone. PA is then transferred to the inner mitochondrial membrane to continue cardiolipin synthesis. Fourth, magnesium-dependent phosphatidate cytidylyltransferase catalyzes the conversion of PA into CDP-diacylglycerol. Fifth, CDP-diacylglycerol--glycerol-3-phosphate 3-phosphatidyltransferase synthesizes phosphatidylglycerophosphate (PGP). Sixth, phosphatidylglycerophosphatase and protein-tyrosine phosphatase dephosphorylates PGP to form phosphatidylglycerol (PG). Last, cardiolipin synthase catalyzes the synthesis of cardiolipin by transferring a phosphatidyl group from a second CDP-diacylglycerol to PG. It requires a divalent metal cation cofactor.

References
PMID 3027100, PMID 3755721, PMID 3015943, PMID 1721057, PMID 16682971, PMID 16141072